GCA_010120595.1 (dienerlab/2026_strain_course): NAD salvage pathway II (PNC IV cycle)
Organism: an organism or community that the file does not name
6 reactions and 4 genes.

- H2O + NAD => 2 H+ + AMP + Nicotinamide ribonucleotide in the cytosol. NAD+ phosphohydrolase (EC 3.6.1.23, 3.6.1.9), encoded by CP038020_1_197. KEGG R00103; MetaNetX MNXR101861.
- ATP + Nicotinamide ribonucleotide <=> PPi + NAD in the cytosol. ATP:nicotinamide-nucleotide adenylyltransferase (EC 2.7.7.18), encoded by CP038020_1_2189. KEGG R00137; MetaNetX MNXR95841.
- H2O + Nicotinamide ribonucleotide => NH3 + Nicotinate ribonucleotide in the cytosol. Nicotinamide-D-ribonucleotide amidohydrolase (EC 3.5.1.42), encoded by CP038020_1_479. KEGG R02322; MetaNetX MNXR101969.
- ATP + Nicotinate ribonucleotide <=> PPi + Deamido-NAD in the cytosol. ATP:nicotinamide-nucleotide adenylyltransferase (EC 2.7.7.18), encoded by CP038020_1_2189. KEGG R03005; MetaNetX MNXR101978.
- ATP + NH3 + Deamido-NAD => PPi + 2 H+ + NAD + AMP in the cytosol. deamido-NAD+:ammonia ligase (AMP-forming) (EC 6.3.1.5), encoded by CP038020_1_700. KEGG R00189; MetaNetX MNXR101897.
- H2O + Deamido-NAD => 2 H+ + AMP + Nicotinate ribonucleotide in the cytosol. Deamino-NAD+ nucleotidohydrolase (EC 3.6.1.23, 3.6.1.9), encoded by CP038020_1_197. KEGG R03004; MetaNetX MNXR97624.